# Cardiolipin Biosynthesis CL(a-13:0/i-15:0/i-21:0/i-22:0) (SMP0046507, PW047413)

Organism: Homo sapiens
Category: Disease

## Summary
Cardiolipin (CL) is an important component of the inner mitochondrial membrane where it constitutes about 20% of the total lipid composition. It is essential for the optimal function of numerous enzymes that are involved in mitochondrial energy metabolism. (Wikipedia) Cardiolipin biosynthesis occurs mainly in the mitochondria, but there also exists an alternative synthesis route for CDP-diacylglycerol that takes place in the endoplasmic reticulum. This second route may supplement this pathway. All membrane-localized enzymes are coloured dark green in the image. First, dihydroxyacetone phosphate (or glycerone phosphate) from glycolysis is used by the cytosolic enzyme glycerol-3-phosphate dehydrogenase [NAD(+)] to synthesize sn-glycerol 3-phosphate. Second, the mitochondrial outer membrane enzyme glycerol-3-phosphate acyltransferase esterifies an acyl-group to the sn-1 position of sn-glycerol 3-phosphate to form 1-acyl-sn-glycerol 3-phosphate (lysophosphatidic acid or LPA). Third, the enzyme 1-acyl-sn-glycerol-3-phosphate acyltransferase converts LPA into phosphatidic acid (PA or 1,2-diacyl-sn-glycerol 3-phosphate) by esterifying an acyl-group to the sn-2 position of the glycerol backbone. PA is then transferred to the inner mitochondrial membrane to continue cardiolipin synthesis. Fourth, magnesium-dependent phosphatidate cytidylyltransferase catalyzes the conversion of PA into CDP-diacylglycerol. Fifth, CDP-diacylglycerol--glycerol-3-phosphate 3-phosphatidyltransferase synthesizes phosphatidylglycerophosphate (PGP). Sixth, phosphatidylglycerophosphatase and protein-tyrosine phosphatase dephosphorylates PGP to form phosphatidylglycerol (PG). Last, cardiolipin synthase catalyzes the synthesis of cardiolipin by transferring a phosphatidyl group from a second CDP-diacylglycerol to PG. It requires a divalent metal cation cofactor. Newly synthesized cardiolipins undergo remodeling, a process carried out by the enzyme tafazzin. A mutated tafazzin gene disrupts this post-synthetic remodeling and causes Barth syndrome (BTHS), an X-linked human disease (PMID: 16973164). BTHS patients seem to lack acyl specificity and consequently, many potential cardiolipin species can exist (PMID: 16226238).

## Reactions
1. NADH + Dihydroxyacetone phosphate + Hydrogen Ion => NAD + Glycerol 3-phosphate; catalysed by Glycerol-3-phosphate dehydrogenase [NAD(+)], cytoplasmic (GPD1)
2. Anteisotridecanoyl-CoA + Glycerol 3-phosphate => Coenzyme A + LPA(a-13:0/0:0); catalysed by Glycerol-3-phosphate acyltransferase 1, mitochondrial (GPAM)
3. Isopentadecanoyl-CoA + LPA(a-13:0/0:0) => Coenzyme A + PA(a-13:0/i-15:0); catalysed by 1-acyl-sn-glycerol-3-phosphate acyltransferase epsilon (AGPAT5)
4. Cytidine triphosphate + PA(a-13:0/i-15:0) => CDP-DG(a-13:0/i-15:0) + Pyrophosphate; catalysed by Phosphatidate cytidylyltransferase 2 (CDS2); EC 2.7.7.41
5. CDP-DG(a-13:0/i-15:0) + Glycerol 3-phosphate => Cytidine monophosphate + PGP(a-13:0/i-15:0); catalysed by CDP-diacylglycerol--glycerol-3-phosphate 3-phosphatidyltransferase, mitochondrial (PGS1); EC 2.7.8.5
6. Water + PGP(a-13:0/i-15:0) => PG(a-13:0/i-15:0) + Phosphate; catalysed by Phosphatidylglycerophosphatase and protein-tyrosine phosphatase 1 (PTPMT1)
7. CDP-DG(i-21:0/i-22:0) + PG(a-13:0/i-15:0) => Cytidine monophosphate + CL(a-13:0/i-15:0/i-21:0/i-22:0); catalysed by Cardiolipin synthase (CRLS1)

## Linked pathways
Glycolysis via Dihydroxyacetone phosphate

## Proteins
Phosphatidate cytidylyltransferase 2 (CDS2, O95674); Cardiolipin synthase (CRLS1, Q9UJA2); CDP-diacylglycerol--glycerol-3-phosphate 3-phosphatidyltransferase, mitochondrial (PGS1, Q32NB8); Glycerol-3-phosphate acyltransferase 1, mitochondrial (GPAM, Q9HCL2); Glycerol-3-phosphate dehydrogenase [NAD(+)], cytoplasmic (GPD1, P21695); Phosphatidylglycerophosphatase and protein-tyrosine phosphatase 1 (PTPMT1, Q8WUK0); 1-acyl-sn-glycerol-3-phosphate acyltransferase epsilon (AGPAT5, Q9NUQ2)

## Metabolites
Anteisotridecanoyl-CoA; CDP-DG(a-13:0/i-15:0); CDP-DG(i-21:0/i-22:0); CL(a-13:0/i-15:0/i-21:0/i-22:0); Coenzyme A; Cytidine monophosphate; Cytidine triphosphate; Dihydroxyacetone phosphate; Glycerol 3-phosphate; Hydrogen Ion; Isopentadecanoyl-CoA; LPA(a-13:0/0:0); NAD; NADH; PA(a-13:0/i-15:0); PG(a-13:0/i-15:0); PGP(a-13:0/i-15:0); Phosphate; Pyrophosphate; Water

## References
PMID 16678169, PMID 21173190, PMID 22409430, PMID 18238778, PMID 16460752, PMID 24549054, PMID 7772607, PMID 14702039, PMID 17974005